Phosphonate and phosphinate metabolism - Mucilaginibacter sp. 21P
KEGG pathway mug00440
Organism: Mucilaginibacter sp. 21P (Prokaryotes > Bacteria > Bacteroidota > Mucilaginibacter)
Derived from the reference map by orthology, which does not show that the pathway is active here.
Only part of this genome's gene assignments is listed here.
Class: Metabolism > Metabolism of other amino acids

Natural products containing carbon-phosphorous bonds, so-called C-P compounds, are derivatives of phosphonate and phosphinate with substitution of alkyl group for hydrogen of phosphorus-hydrogen bonds. C-P compounds have been found in many organisms, but only protists and bacteria, mostly Actinobacteria, have biosynthetic capacity. A common reaction in the biosynthetic pathway is C-P bond forming reaction from phosphoenolpyruvate (PEP) to phosphonopyruvate (PnPy) catalyzed by PEP phosphomutase. 2-Aminoethylphosphonate (AEP) is the most abundant C-P compound in the natural world. AEP derivatives include phosphonoprotein, phosphonoglycan, and phosphonolipid. Other known C-P compounds are bioactive substances used in medicine (antibiotics) and agriculture (herbicide) such as fosfomycin, FR-33289, rhizocticin, and bialaphos.

Reactions:
  alpha-D-Ribose 1,2-cyclic phosphate 5-phosphate => D-Ribose 1,5-bisphosphate. alpha-D-Ribose 1,2-cyclic phosphate 5-phosphate + H2O <=> D-Ribose 1,5-bisphosphate (R10205, EC 3.1.4.55). Catalysed by phosphoribosyl 1,2-cyclic phosphate phosphodiesterase: INP83_18980.
